2702.148 (emmamglass/bacterialvaginosis_interactions): Valine, leucine and isoleucine degradation
Organism: Gardnerella vaginalis
4 reactions and 3 genes.
The model file names no subsystems; reactions are grouped by the subsystem or pathway that their identifiers have in BiGG, VMH, KEGG or MetaCyc, so a group may be only a fragment of its pathway.
Gene identifiers with a prefix, such as gvh:HMPREF9231_0304, appear to be sequence matches in KEGG and can belong to other species.

1. Propionyl-Coa Carboxylase, EC 6.4.1.3
   Propionyl-CoA + H2CO3 + ATP -> D-methylmalonyl-CoA + ADP + Phosphate + H+  (cytosol)
   Genes: gvh:HMPREF9231_0304 or gva:HMPREF0424_1199

2. Valine Transaminase, EC 2.6.1.42, 2.6.1.6
   L-Valine + 2-Oxoglutarate <-> 3-Methyl-2-oxobutanoate + L-Glutamate  (cytosol)
   Genes: gva:HMPREF0424_0858

3. Isoleucine Transaminase, EC 2.6.1.42
   L-Isoleucine + 2-Oxoglutarate <-> 3MOP + L-Glutamate  (cytosol)
   Genes: gva:HMPREF0424_0858

4. BRANCHED-CHAINAMINOTRANSFERLEU-RXN, EC 2.6.1.42, 2.6.1.6, 2.6.1.67
   L-Leucine + 2-Oxoglutarate <-> 4MOP + L-Glutamate  (cytosol)
   Genes: gva:HMPREF0424_0858